MetaCyc:vitamin E biosynthesis (tocopherols) in an organism or community that the file does not name
Subsystem of Model Exported from COBRA Toolbox (emilpaulitz/PCM), a genome-scale metabolic model of an organism or community that the file does not name. It holds 5 reactions and 6 genes.

- S-Adenosylmethionine + gamma-Tocopherol → Adenosylhomocysteine + H+, proton + alpha-Tocopherol in the chloroplast. S-adenosyl-L-methionine:gamma-tocopherol 5-O-methyltransferase (EC 2.1.1.95), encoded by LOC112288826. Imported from aragem model, gpr from Uniprot
- S-Adenosylmethionine + 2-Methyl-6-phytylquinol ⇌ Adenosylhomocysteine + H+, proton + 2,3-Dimethyl-5-phytylquinol in the chloroplast. S-adenosyl-L-methionine:2-methyl-6-phytyl-1,4-benzoquinol C3-methyltransferase (EC 2.1.1.295), encoded by LOC112280584 or LOC112281506 or lcl_NC_037256.1_prot_XP_024373873.1_1046.
- S-Adenosylmethionine + delta-Tocopherol → Adenosylhomocysteine + H+, proton + beta-Tocopherol in the chloroplast. S-adenosyl-L-methionine:delta-tocopherol 5-O-methyltransferase (EC 2.1.1.95), encoded by LOC112288826. Imported from aragem model, gpr from Uniprot
- O2, oxygen + 3-(4-Hydroxyphenyl)pyruvate → CO2, carbon dioxide + Homogentisate in the chloroplast. 4-hydroxyphenylpyruvate:oxygen oxidoreductase (hydroxylating,decarboxylating); 1.13.11.27, encoded by AT1G06570.
- [PR010401] Phytyl_diphosphate + Homogentisate → CO2, carbon dioxide + Diphosphate, Pyrophosphate + 2-Methyl-6-phytylquinol in the chloroplast. phytyl-diphosphate:homogentisate phytyltransferase (decarboxylating) (EC 2.5.1.115), encoded by LOC112292815. Imported from aragem model, gpr from Uniprot